One subsystem of AGORA2 Pseudomonas aeruginosa PAO579, a genome-scale metabolic model of Pseudomonas aeruginosa PAO579, version 2.01: 6 reactions and 3 genes.
Reactions are grouped by the subsystem they have in other AGORA2 strains.

reaction | equation | compartment | EC | gene rule | PMID
N-Acetyl-D-galactosaminyl-(N-acetylneuraminyl)-D-galactosyl-D-glucosylceramide Hydrolase | N-Acetyl-D-galactosaminyl-1,4-beta-N-acetylneuraminyl-2,3-alpha-D- galactosyl-1,4-beta-D-glucosylceramide + H2O <-> N-acetylneuraminate + GA2 | cytoplasm | - | WP_003113557.1 | -
(N-Acetylneuraminyl)-D-galactosyl-D-glucosylceramide hydrolase | beta-D-Galactosyl-1,4-beta-D-glucosylceramide + N-acetylneuraminate <-> alpha-N-acetylneuraminosyl-(2->3)-beta-D-galactosyl-(1->4)-beta-D-glucosylceramide(1-) + H2O | cytoplasm | - | WP_003113557.1 | -
Sialidase, Cytosol (Neu2) | N-acetylneuraminosyl-D-galactosyl-N-acetyl-D-galactosaminyl-(N-acetylneuraminosyl)-D-galactosyl-D-glucosylceramide dianion + H2O -> N-acetylneuraminate + ganglioside GM1 | cytoplasm | - | WP_003113557.1 | -
Sphingomyelin Synthase (Homo Sapiens) | N-acylsphingosine + Phosphatidylcholine -> diglyceride + sphingomyelin betaine | cytoplasm | - | WP_003112880.1 | -
S-Adenosyl-L-Methionine:Methylethanolamine Phosphate N-Methyltransferase | N-methylethanolaminium phosphate(1-) + S-Adenosyl-L-methionine <-> Phosphodimethylethanolamine + S-Adenosyl-L-homocysteine + 2 H+ | cytoplasm | 2.1.1.103 | WP_003113243.1 | -
S-Adenosyl-L-Methionine:Phosphodimethylethanolamine N-Methyltransferase | Phosphodimethylethanolamine + S-Adenosyl-L-methionine <-> S-Adenosyl-L-homocysteine + choline phosphate(1-) | cytoplasm | 2.1.1.103 | WP_003113243.1 | -

Genes: WP_003113557.1, WP_003112880.1, WP_003113243.1

Subsystem: Sphingolipid metabolism